Glycerophospholipid metabolism in Grimontia hollisae ATCC 33564
Subsystem of EMBL GEMs Grimontia hollisae ATCC 33564, a genome-scale metabolic model of Grimontia hollisae ATCC 33564. It holds 151 reactions and 21 genes.
The model file names no subsystems; reactions are grouped by the subsystem or pathway that their identifiers have in BiGG, VMH, KEGG or MetaCyc, so a group may be only a fragment of its pathway.

1. Acyl-(acyl carrier protein):phosphate acyltransferase (C12:0)
   Dodecanoyl-ACP (n-C12:0ACP) + H+ + Phosphate -> Acyl carrier protein + Dodecanoly-phosphate (n-C12:0)  (cytosol)
   Genes: acpP [WP_002541727_1] and plsX [WP_005505971_1]

2. Acyl-phosphate:glycerol-3-phosphate acyltransferase (C12:0)
   Dodecanoly-phosphate (n-C12:0) + Glycerol 3-phosphate -> 1-dodecanoyl-sn-glycerol 3-phosphate + H+ + Phosphate  (cytosol)
   Genes: WP_081456016.1

3. 1-tetradecanoyl-sn-glycerol 3-phosphate O-acyltransferase (n-C12:0), EC 2.3.1.51
   1-dodecanoyl-sn-glycerol 3-phosphate + Dodecanoyl-ACP (n-C12:0ACP) -> Acyl carrier protein + 1,2-didodecanoyl-sn-glycerol 3-phosphate  (cytosol)
   Genes: AL542_RS12135 [WP_005503985_1]

4. CDP-diacylglycerol synthetase (n-C12:0), EC 2.7.7.41
   CTP + H+ + 1,2-didodecanoyl-sn-glycerol 3-phosphate -> CDP-1,2-didodecanoylglycerol + Diphosphate  (cytosol)
   Genes: AL542_RS06160 [WP_005506897_1]

5. Phosphatidylglycerol synthase (n-C12:0), EC 2.7.8.5
   CDP-1,2-didodecanoylglycerol + Glycerol 3-phosphate -> CMP + H+ + Phosphatidylglycerophosphate (didodecanoyl, n-C12:0)  (cytosol)
   Genes: pgsA [WP_005502918_1]

6. Phosphatidylglycerol phosphate phosphatase (n-C14:0), EC 3.1.3.27
   H2O + Phosphatidylglycerophosphate (didodecanoyl, n-C12:0) -> Phosphatidylglycerol (didodecanoyl, n-C12:0) + Phosphate  (cytosol)
   Genes: pgpA [WP_005503732_1]

7. Phosphatidylserine syntase (n-C12:0), EC 2.7.8.8
   CDP-1,2-didodecanoylglycerol + L-Serine -> CMP + H+ + Phosphatidylserine (didodecanoyl, n-C12:0)  (cytosol)
   Genes: pssA [WP_005501222_1]

8. Phosphatidylserine decarboxylase (n-C12:0), EC 4.1.1.65
   H+ + Phosphatidylserine (didodecanoyl, n-C12:0) -> CO2 + Phosphatidylethanolamine (didodecanoyl, n-C12:0)  (cytosol)
   Genes: asd [WP_005500596_1]

9. Phosphatidate phosphatase (n-C12:0)
   H2O + 1,2-didodecanoyl-sn-glycerol 3-phosphate -> 1,2-Diacyl-sn-glycerol (didodecanoyl, n-C12:0) + Phosphate  (cytosol)

10. Diacylglycerol kinase (n-C12:0)
   1,2-Diacyl-sn-glycerol (didodecanoyl, n-C12:0) + ATP -> ADP + H+ + 1,2-didodecanoyl-sn-glycerol 3-phosphate  (cytosol)
   Genes: AL542_RS00435 [WP_005504543_1]

11. Acylphosphatase (C12:0)
   Dodecanoly-phosphate (n-C12:0) + H2O -> Dodecanoate (n-C12:0) + 2 H+ + Phosphate  (cytosol)
   Genes: yccX [WP_040528407_1]

12. 2-acyl-glycerophospho-ethanolamine acyltransferase (n-C12:0)
   2-Acyl-sn-glycero-3-phosphoethanolamine (n-C12:0) + ATP + Dodecanoate (n-C12:0) -> AMP + Phosphatidylethanolamine (didodecanoyl, n-C12:0) + Diphosphate  (cytosol)
   Genes: AL542_RS04765 [WP_005506407_1]

13. Acyl-(acyl carrier protein):phosphate acyltransferase (C14:0)
   H+ + Myristoyl-ACP (n-C14:0ACP) + Phosphate -> Acyl carrier protein + Tetradecanoyl-phosphate (n-C14:0)  (cytosol)
   Genes: acpP [WP_002541727_1] and plsX [WP_005505971_1]

14. Acyl-phosphate:glycerol-3-phosphate acyltransferase (C14:0)
   Glycerol 3-phosphate + Tetradecanoyl-phosphate (n-C14:0) -> 1-tetradecanoyl-sn-glycerol 3-phosphate + H+ + Phosphate  (cytosol)
   Genes: WP_081456016.1

15. 1-tetradecanoyl-sn-glycerol 3-phosphate O-acyltransferase (n-C14:0), EC 2.3.1.51
   1-tetradecanoyl-sn-glycerol 3-phosphate + Myristoyl-ACP (n-C14:0ACP) -> Acyl carrier protein + 1,2-ditetradecanoyl-sn-glycerol 3-phosphate  (cytosol)
   Genes: AL542_RS12135 [WP_005503985_1]

16. CDP-diacylglycerol synthetase (n-C14:0), EC 2.7.7.41
   CTP + H+ + 1,2-ditetradecanoyl-sn-glycerol 3-phosphate -> CDP-1,2-ditetradecanoylglycerol + Diphosphate  (cytosol)
   Genes: AL542_RS06160 [WP_005506897_1]

17. Phosphatidylglycerol synthase (n-C14:0)
   CDP-1,2-ditetradecanoylglycerol + Glycerol 3-phosphate -> CMP + H+ + Phosphatidylglycerophosphate (ditetradecanoyl, n-C14:0)  (cytosol)
   Genes: pgsA [WP_005502918_1]

18. Phosphatidylglycerol phosphate phosphatase (n-C14:0)
   H2O + Phosphatidylglycerophosphate (ditetradecanoyl, n-C14:0) -> Phosphatidylglycerol (ditetradecanoyl, n-C14:0) + Phosphate  (cytosol)
   Genes: pgpA [WP_005503732_1]

19. Phosphatidylserine syntase (n-C14:0)
   CDP-1,2-ditetradecanoylglycerol + L-Serine -> CMP + H+ + Phosphatidylserine (ditetradecanoyl, n-C14:0)  (cytosol)
   Genes: pssA [WP_005501222_1]

20. Phosphatidylserine decarboxylase (n-C14:0)
   H+ + Phosphatidylserine (ditetradecanoyl, n-C14:0) -> CO2 + Phosphatidylethanolamine (ditetradecanoyl, n-C14:0)  (cytosol)
   Genes: asd [WP_005500596_1]

21. Phosphatidate phosphatase (n-C14:0)
   H2O + 1,2-ditetradecanoyl-sn-glycerol 3-phosphate -> 1,2-Diacyl-sn-glycerol (ditetradecanoyl, n-C14:0) + Phosphate  (cytosol)

22. Diacylglycerol kinase (n-C14:0)
   1,2-Diacyl-sn-glycerol (ditetradecanoyl, n-C14:0) + ATP -> ADP + H+ + 1,2-ditetradecanoyl-sn-glycerol 3-phosphate  (cytosol)
   Genes: AL542_RS00435 [WP_005504543_1]

23. Acylphosphatase (C14:0)
   H2O + Tetradecanoyl-phosphate (n-C14:0) -> 2 H+ + Phosphate + Tetradecanoate (n-C14:0)  (cytosol)
   Genes: yccX [WP_040528407_1]

24. 2-acyl-glycerophospho-ethanolamine acyltransferase (n-C14:0)
   2-Acyl-sn-glycero-3-phosphoethanolamine (n-C14:0) + ATP + Tetradecanoate (n-C14:0) -> AMP + Phosphatidylethanolamine (ditetradecanoyl, n-C14:0) + Diphosphate  (cytosol)
   Genes: AL542_RS04765 [WP_005506407_1]

25. Acyl-(acyl carrier protein):phosphate acyltransferase (C14:1)
   H+ + Phosphate + Cis-tetradec-7-enoyl-[acyl-carrier protein] (n-C14:1) -> Acyl carrier protein + Tetradecanoyl-phosphate (n-C14:1)  (cytosol)
   Genes: acpP [WP_002541727_1] and plsX [WP_005505971_1]

26. Acyl-phosphate:glycerol-3-phosphate acyltransferase (C14:1)
   Glycerol 3-phosphate + Tetradecanoyl-phosphate (n-C14:1) -> 1-tetradec-7-enoyl-sn-glycerol 3-phosphate + H+ + Phosphate  (cytosol)
   Genes: WP_081456016.1

27. 1-tetradec-7-enoyl-sn-glycerol 3-phosphate O-acyltransferase (n-C14:1), EC 2.3.1.51
   1-tetradec-7-enoyl-sn-glycerol 3-phosphate + Cis-tetradec-7-enoyl-[acyl-carrier protein] (n-C14:1) -> Acyl carrier protein + 1,2-ditetradec-7-enoyl-sn-glycerol 3-phosphate  (cytosol)
   Genes: AL542_RS12135 [WP_005503985_1]

28. CDP-diacylglycerol synthetase (n-C14:1), EC 2.7.7.41
   CTP + H+ + 1,2-ditetradec-7-enoyl-sn-glycerol 3-phosphate -> CDP-1,2-ditetradec-7-enoylglycerol + Diphosphate  (cytosol)
   Genes: AL542_RS06160 [WP_005506897_1]

29. Phosphatidylglycerol synthase (n-C14:1)
   CDP-1,2-ditetradec-7-enoylglycerol + Glycerol 3-phosphate -> CMP + H+ + Phosphatidylglycerophosphate (ditetradec-7-enoyl, n-C14:1)  (cytosol)
   Genes: pgsA [WP_005502918_1]

30. Phosphatidylglycerol phosphate phosphatase (n-C14:1)
   H2O + Phosphatidylglycerophosphate (ditetradec-7-enoyl, n-C14:1) -> Phosphatidylglycerol (ditetradec-7-enoyl, n-C14:1) + Phosphate  (cytosol)
   Genes: pgpA [WP_005503732_1]

31. Phosphatidylserine syntase (n-C14:1)
   CDP-1,2-ditetradec-7-enoylglycerol + L-Serine -> CMP + H+ + Phosphatidylserine (ditetradec-7-enoyl, n-C14:1)  (cytosol)
   Genes: pssA [WP_005501222_1]

32. Phosphatidylserine decarboxylase (n-C14:1)
   H+ + Phosphatidylserine (ditetradec-7-enoyl, n-C14:1) -> CO2 + Phosphatidylethanolamine (ditetradec-7-enoyl, n-C14:1)  (cytosol)
   Genes: asd [WP_005500596_1]

33. Phosphatidate phosphatase (n-C14:1)
   H2O + 1,2-ditetradec-7-enoyl-sn-glycerol 3-phosphate -> 1,2-Diacyl-sn-glycerol (ditetradec-7-enoyl, n-C14:1) + Phosphate  (cytosol)

34. Diacylglycerol kinase (n-C14:1)
   1,2-Diacyl-sn-glycerol (ditetradec-7-enoyl, n-C14:1) + ATP -> ADP + H+ + 1,2-ditetradec-7-enoyl-sn-glycerol 3-phosphate  (cytosol)
   Genes: AL542_RS00435 [WP_005504543_1]

35. Acylphosphatase (C14:1)
   H2O + Tetradecanoyl-phosphate (n-C14:1) -> 2 H+ + Phosphate + Tetradecenoate (n-C14:1)  (cytosol)
   Genes: yccX [WP_040528407_1]

36. 2-acyl-glycerophospho-ethanolamine acyltransferase (n-C14:1)
   2-Acyl-sn-glycero-3-phosphoethanolamine (n-C14:1) + ATP + Tetradecenoate (n-C14:1) -> AMP + Phosphatidylethanolamine (ditetradec-7-enoyl, n-C14:1) + Diphosphate  (cytosol)
   Genes: AL542_RS04765 [WP_005506407_1]

37. Acyl-(acyl carrier protein):phosphate acyltransferase (C16:0)
   H+ + Palmitoyl-ACP (n-C16:0ACP) + Phosphate -> Acyl carrier protein + Hexadecanoyl-phosphate (n-C16:0)  (cytosol)
   Genes: acpP [WP_002541727_1] and plsX [WP_005505971_1]

38. Acyl-phosphate:glycerol-3-phosphate acyltransferase (C16:0)
   Glycerol 3-phosphate + Hexadecanoyl-phosphate (n-C16:0) -> 1-hexadecanoyl-sn-glycerol 3-phosphate + H+ + Phosphate  (cytosol)
   Genes: WP_081456016.1

39. 1-hexadecanoyl-sn-glycerol 3-phosphate O-acyltransferase (n-C16:0), EC 2.3.1.51
   1-hexadecanoyl-sn-glycerol 3-phosphate + Palmitoyl-ACP (n-C16:0ACP) -> Acyl carrier protein + 1,2-dihexadecanoyl-sn-glycerol 3-phosphate  (cytosol)
   Genes: AL542_RS12135 [WP_005503985_1]

40. CDP-diacylglycerol synthetase (n-C16:0), EC 2.7.7.41
   CTP + H+ + 1,2-dihexadecanoyl-sn-glycerol 3-phosphate -> CDP-1,2-dihexadecanoylglycerol + Diphosphate  (cytosol)
   Genes: AL542_RS06160 [WP_005506897_1]

41. CDPPT160
   CDP-1,2-dihexadecanoylglycerol + Myo-Inositol -> CMP + H+ + Phosphatidyl 1D myo inositol  (cytosol)

42. Phosphatidylglycerol synthase (n-C16:0), EC 2.7.8.5
   CDP-1,2-dihexadecanoylglycerol + Glycerol 3-phosphate -> CMP + H+ + Phosphatidylglycerophosphate (dihexadecanoyl, n-C16:0)  (cytosol)
   Genes: pgsA [WP_005502918_1]

43. Phosphatidylglycerol phosphate phosphatase (n-C16:0), EC 3.1.3.27
   H2O + Phosphatidylglycerophosphate (dihexadecanoyl, n-C16:0) -> Phosphatidylglycerol (dihexadecanoyl, n-C16:0) + Phosphate  (cytosol)
   Genes: pgpA [WP_005503732_1]

44. Phosphatidylserine syntase (n-C16:0), EC 2.7.8.8
   CDP-1,2-dihexadecanoylglycerol + L-Serine -> CMP + H+ + Phosphatidylserine (dihexadecanoyl, n-C16:0)  (cytosol)
   Genes: pssA [WP_005501222_1]

45. Phosphatidylserine decarboxylase (n-C16:0), EC 4.1.1.65
   H+ + Phosphatidylserine (dihexadecanoyl, n-C16:0) -> CO2 + Phosphatidylethanolamine (dihexadecanoyl, n-C16:0)  (cytosol)
   Genes: asd [WP_005500596_1]

46. Acylphosphatase (C16:0)
   H2O + Hexadecanoyl-phosphate (n-C16:0) -> 2 H+ + Hexadecanoate (n-C16:0) + Phosphate  (cytosol)
   Genes: yccX [WP_040528407_1]

47. 2-acyl-glycerophospho-ethanolamine acyltransferase (n-C16:0), EC 2.3.1.40
   2-Acyl-sn-glycero-3-phosphoethanolamine (n-C16:0) + ATP + Hexadecanoate (n-C16:0) -> AMP + Phosphatidylethanolamine (dihexadecanoyl, n-C16:0) + Diphosphate  (cytosol)
   Genes: AL542_RS04765 [WP_005506407_1]

48. Acyl-(acyl carrier protein):phosphate acyltransferase (C16:1)
   H+ + Cis-hexadec-9-enoyl-[acyl-carrier protein] (n-C16:1) + Phosphate -> Acyl carrier protein + Hexadecanoyl-phosphate (n-C16:1)  (cytosol)
   Genes: acpP [WP_002541727_1] and plsX [WP_005505971_1]

49. Acyl-phosphate:glycerol-3-phosphate acyltransferase (C16:1)
   Glycerol 3-phosphate + Hexadecanoyl-phosphate (n-C16:1) -> 1-hexadec-9-enoyl-sn-glycerol 3-phosphate + H+ + Phosphate  (cytosol)
   Genes: WP_081456016.1

50. 1-hexadec-7-enoyl-sn-glycerol 3-phosphate O-acyltransferase (n-C16:1), EC 2.3.1.51
   1-hexadec-9-enoyl-sn-glycerol 3-phosphate + Cis-hexadec-9-enoyl-[acyl-carrier protein] (n-C16:1) -> Acyl carrier protein + 1,2-dihexadec-9-enoyl-sn-glycerol 3-phosphate  (cytosol)
   Genes: AL542_RS12135 [WP_005503985_1]

51. CDP-diacylglycerol synthetase (n-C16:1), EC 2.7.7.41
   CTP + H+ + 1,2-dihexadec-9-enoyl-sn-glycerol 3-phosphate -> CDP-1,2-dihexadec-9-enoylglycerol + Diphosphate  (cytosol)
   Genes: AL542_RS06160 [WP_005506897_1]

52. Phosphatidylglycerol synthase (n-C16:1), EC 2.7.8.5
   CDP-1,2-dihexadec-9-enoylglycerol + Glycerol 3-phosphate -> CMP + H+ + Phosphatidylglycerophosphate (dihexadec-9-enoyl, n-C16:1)  (cytosol)
   Genes: pgsA [WP_005502918_1]

53. Phosphatidylglycerol phosphate phosphatase (n-C16:1), EC 3.1.3.27
   H2O + Phosphatidylglycerophosphate (dihexadec-9-enoyl, n-C16:1) -> Phosphatidylglycerol (dihexadec-9-enoyl, n-C16:1) + Phosphate  (cytosol)
   Genes: pgpA [WP_005503732_1]

54. Phosphatidylserine syntase (n-C16:1), EC 2.7.8.8
   CDP-1,2-dihexadec-9-enoylglycerol + L-Serine -> CMP + H+ + Phosphatidylserine (dihexadec-9-enoyl, n-C16:1)  (cytosol)
   Genes: pssA [WP_005501222_1]

55. Phosphatidylserine decarboxylase (n-C16:1), EC 4.1.1.65
   H+ + Phosphatidylserine (dihexadec-9-enoyl, n-C16:1) -> CO2 + Phosphatidylethanolamine (dihexadec-9enoyl, n-C16:1)  (cytosol)
   Genes: asd [WP_005500596_1]

56. Phosphatidate phosphatase (n-C16:1)
   H2O + 1,2-dihexadec-9-enoyl-sn-glycerol 3-phosphate -> 1,2-Diacyl-sn-glycerol (dihexadec-9-enoyl, n-C16:1) + Phosphate  (cytosol)

57. Diacylglycerol kinase (n-C16:1)
   1,2-Diacyl-sn-glycerol (dihexadec-9-enoyl, n-C16:1) + ATP -> ADP + H+ + 1,2-dihexadec-9-enoyl-sn-glycerol 3-phosphate  (cytosol)
   Genes: AL542_RS00435 [WP_005504543_1]

58. Acylphosphatase (C16:1)
   H2O + Hexadecanoyl-phosphate (n-C16:1) -> 2 H+ + Hexadecenoate (n-C16:1) + Phosphate  (cytosol)
   Genes: yccX [WP_040528407_1]

59. 2-acyl-glycerophospho-ethanolamine acyltransferase (n-C16:1)
   2-Acyl-sn-glycero-3-phosphoethanolamine (n-C16:1) + ATP + Hexadecenoate (n-C16:1) -> AMP + Phosphatidylethanolamine (dihexadec-9enoyl, n-C16:1) + Diphosphate  (cytosol)
   Genes: AL542_RS04765 [WP_005506407_1]

60. Acyl-(acyl carrier protein):phosphate acyltransferase (C18:0)
   H+ + Octadecanoyl-ACP (n-C18:0ACP) + Phosphate -> Acyl carrier protein + Octadecanoyl-phosphate (n-C18:0)  (cytosol)
   Genes: acpP [WP_002541727_1] and plsX [WP_005505971_1]

61. Acyl-phosphate:glycerol-3-phosphate acyltransferase (C18:0)
   Glycerol 3-phosphate + Octadecanoyl-phosphate (n-C18:0) -> 1-octadecanoyl-sn-glycerol 3-phosphate + H+ + Phosphate  (cytosol)
   Genes: WP_081456016.1

62. 1-octadecanoyl-sn-glycerol 3-phosphate O-acyltransferase (n-C18:0), EC 2.3.1.51
   1-octadecanoyl-sn-glycerol 3-phosphate + Octadecanoyl-ACP (n-C18:0ACP) -> Acyl carrier protein + 1,2-dioctadecanoyl-sn-glycerol 3-phosphate  (cytosol)
   Genes: AL542_RS12135 [WP_005503985_1]

63. CDP-diacylglycerol synthetase (n-C18:0), EC 2.7.7.41
   CTP + H+ + 1,2-dioctadecanoyl-sn-glycerol 3-phosphate -> CDP-1,2-dioctadecanoylglycerol + Diphosphate  (cytosol)
   Genes: AL542_RS06160 [WP_005506897_1]

64. Phosphatidylglycerol synthase (n-C18:0), EC 2.7.8.5
   CDP-1,2-dioctadecanoylglycerol + Glycerol 3-phosphate -> CMP + H+ + Phosphatidylglycerophosphate (dioctadecanoyl, n-C18:0)  (cytosol)
   Genes: pgsA [WP_005502918_1]

65. Phosphatidylglycerol phosphate phosphatase (n-C18:0), EC 3.1.3.27
   H2O + Phosphatidylglycerophosphate (dioctadecanoyl, n-C18:0) -> Phosphatidylglycerol (dioctadecanoyl, n-C18:0) + Phosphate  (cytosol)
   Genes: pgpA [WP_005503732_1]

66. Phosphatidylserine syntase (n-C18:0), EC 2.7.8.8
   CDP-1,2-dioctadecanoylglycerol + L-Serine -> CMP + H+ + Phosphatidylserine (dioctadecanoyl, n-C18:0)  (cytosol)
   Genes: pssA [WP_005501222_1]

67. Phosphatidylserine decarboxylase (n-C18:0), EC 4.1.1.65
   H+ + Phosphatidylserine (dioctadecanoyl, n-C18:0) -> CO2 + Phosphatidylethanolamine (dioctadecanoyl, n-C18:0)  (cytosol)
   Genes: asd [WP_005500596_1]

68. Phosphatidate phosphatase (n-C18:0)
   H2O + 1,2-dioctadecanoyl-sn-glycerol 3-phosphate -> 1,2-Diacyl-sn-glycerol (dioctadecanoyl, n-C18:0) + Phosphate  (cytosol)

69. Diacylglycerol kinase (n-C18:0)
   1,2-Diacyl-sn-glycerol (dioctadecanoyl, n-C18:0) + ATP -> ADP + H+ + 1,2-dioctadecanoyl-sn-glycerol 3-phosphate  (cytosol)
   Genes: AL542_RS00435 [WP_005504543_1]

70. Acylphosphatase (C18:0)
   H2O + Octadecanoyl-phosphate (n-C18:0) -> 2 H+ + Octadecanoate (n-C18:0) + Phosphate  (cytosol)
   Genes: yccX [WP_040528407_1]

71. 2-acyl-glycerophospho-ethanolamine acyltransferase (n-C18:0), EC 2.3.1.40
   2-Acyl-sn-glycero-3-phosphoethanolamine (n-C18:0) + ATP + Octadecanoate (n-C18:0) -> AMP + Phosphatidylethanolamine (dioctadecanoyl, n-C18:0) + Diphosphate  (cytosol)
   Genes: AL542_RS04765 [WP_005506407_1]

72. Acyl-(acyl carrier protein):phosphate acyltransferase (C18:1)
   H+ + Cis-octadec-11-enoyl-[acyl-carrier protein] (n-C18:1) + Phosphate -> Acyl carrier protein + Octadecanoyl-phosphate (n-C18:1)  (cytosol)
   Genes: acpP [WP_002541727_1] and plsX [WP_005505971_1]

73. Acyl-phosphate:glycerol-3-phosphate acyltransferase (C18:1)
   Glycerol 3-phosphate + Octadecanoyl-phosphate (n-C18:1) -> 1-octadec-11-enoyl-sn-glycerol 3-phosphate + H+ + Phosphate  (cytosol)
   Genes: WP_081456016.1

74. 1-octadec-7-enoyl-sn-glycerol 3-phosphate O-acyltransferase (n-C18:1), EC 2.3.1.51
   1-octadec-11-enoyl-sn-glycerol 3-phosphate + Cis-octadec-11-enoyl-[acyl-carrier protein] (n-C18:1) -> Acyl carrier protein + 1,2-dioctadec-11-enoyl-sn-glycerol 3-phosphate  (cytosol)
   Genes: AL542_RS12135 [WP_005503985_1]

75. CDP-diacylglycerol synthetase (n-C18:1), EC 2.7.7.41
   CTP + H+ + 1,2-dioctadec-11-enoyl-sn-glycerol 3-phosphate -> CDP-1,2-dioctadec-11-enoylglycerol + Diphosphate  (cytosol)
   Genes: AL542_RS06160 [WP_005506897_1]

76. Phosphatidylglycerol synthase (n-C18:1), EC 2.7.8.5
   CDP-1,2-dioctadec-11-enoylglycerol + Glycerol 3-phosphate -> CMP + H+ + Phosphatidylglycerophosphate (dioctadec-11-enoyl, n-C18:1)  (cytosol)
   Genes: pgsA [WP_005502918_1]

77. Phosphatidylglycerol phosphate phosphatase (n-C18:1), EC 3.1.3.27
   H2O + Phosphatidylglycerophosphate (dioctadec-11-enoyl, n-C18:1) -> Phosphatidylglycerol (dioctadec-11-enoyl, n-C18:1) + Phosphate  (cytosol)
   Genes: pgpA [WP_005503732_1]

78. Phosphatidylserine syntase (n-C18:1), EC 2.7.8.8
   CDP-1,2-dioctadec-11-enoylglycerol + L-Serine -> CMP + H+ + Phosphatidylserine (dioctadec-11-enoyl, n-C18:1)  (cytosol)
   Genes: pssA [WP_005501222_1]

79. Phosphatidylserine decarboxylase (n-C18:1), EC 4.1.1.65
   H+ + Phosphatidylserine (dioctadec-11-enoyl, n-C18:1) -> CO2 + Phosphatidylethanolamine (dioctadec-11-enoyl, n-C18:1)  (cytosol)
   Genes: asd [WP_005500596_1]

80. Phosphatidate phosphatase (n-C18:1)
   H2O + 1,2-dioctadec-11-enoyl-sn-glycerol 3-phosphate -> 1,2-Diacyl-sn-glycerol (dioctadec-11-enoyl, n-C18:1) + Phosphate  (cytosol)

81. Diacylglycerol kinase (n-C18:1)
   1,2-Diacyl-sn-glycerol (dioctadec-11-enoyl, n-C18:1) + ATP -> ADP + H+ + 1,2-dioctadec-11-enoyl-sn-glycerol 3-phosphate  (cytosol)
   Genes: AL542_RS00435 [WP_005504543_1]

82. Acylphosphatase (C18:1)
   H2O + Octadecanoyl-phosphate (n-C18:1) -> 2 H+ + Octadecenoate (n-C18:1) + Phosphate  (cytosol)
   Genes: yccX [WP_040528407_1]

83. 2-acyl-glycerophospho-ethanolamine acyltransferase (n-C18:1)
   2-Acyl-sn-glycero-3-phosphoethanolamine (n-C18:1) + ATP + Octadecenoate (n-C18:1) -> AMP + Phosphatidylethanolamine (dioctadec-11-enoyl, n-C18:1) + Diphosphate  (cytosol)
   Genes: AL542_RS04765 [WP_005506407_1]

84. Aldose reductase (acetol)
   Acetol + H+ + NADH -> (R)-Propane-1,2-diol + NAD+  (cytosol)
   Genes: AL542_RS01005 [WP_005502868_1]

85. Diacylglycerol kinase (n-C16:0), EC 2.7.1.107
   1,2-Diacyl-sn-glycerol (dihexadecanoyl, n-C16:0) + ATP -> ADP + H+ + 1,2-dihexadecanoyl-sn-glycerol 3-phosphate  (cytosol)
   Genes: AL542_RS00435 [WP_005504543_1]

86. Glycerol-3-phosphate dehydrogenase (NADP), EC 1.1.1.94
   Dihydroxyacetone phosphate + H+ + NADPH -> Glycerol 3-phosphate + NADP+  (cytosol)
   Genes: gpsA [WP_005501453_1]

87. Glycerol-3-phosphate acyltransferase (C12:0), EC 2.3.1.15
   Dodecanoyl-ACP (n-C12:0ACP) + Glycerol 3-phosphate -> 1-dodecanoyl-sn-glycerol 3-phosphate + Acyl carrier protein  (cytosol)
   Genes: plsB [WP_005501665_1] or (acpP [WP_002541727_1] and plsB [WP_005501665_1])

88. Glycerol-3-phosphate acyltransferase (C14:0), EC 2.3.1.15
   Glycerol 3-phosphate + Myristoyl-ACP (n-C14:0ACP) -> 1-tetradecanoyl-sn-glycerol 3-phosphate + Acyl carrier protein  (cytosol)
   Genes: plsB [WP_005501665_1] or (acpP [WP_002541727_1] and plsB [WP_005501665_1])

89. Glycerol-3-phosphate acyltransferase (C14:1), EC 2.3.1.15
   Glycerol 3-phosphate + Cis-tetradec-7-enoyl-[acyl-carrier protein] (n-C14:1) -> 1-tetradec-7-enoyl-sn-glycerol 3-phosphate + Acyl carrier protein  (cytosol)
   Genes: plsB [WP_005501665_1] or (acpP [WP_002541727_1] and plsB [WP_005501665_1])

90. Glycerol-3-phosphate acyltransferase (C16:0), EC 2.3.1.15
   Glycerol 3-phosphate + Palmitoyl-ACP (n-C16:0ACP) -> 1-hexadecanoyl-sn-glycerol 3-phosphate + Acyl carrier protein  (cytosol)
   Genes: plsB [WP_005501665_1] or (acpP [WP_002541727_1] and plsB [WP_005501665_1])

91. Glycerol-3-phosphate acyltransferase (C16:1), EC 2.3.1.15
   Glycerol 3-phosphate + Cis-hexadec-9-enoyl-[acyl-carrier protein] (n-C16:1) -> 1-hexadec-9-enoyl-sn-glycerol 3-phosphate + Acyl carrier protein  (cytosol)
   Genes: plsB [WP_005501665_1] or (acpP [WP_002541727_1] and plsB [WP_005501665_1])

92. Glycerol-3-phosphate acyltransferase (C18:0), EC 2.3.1.15
   Glycerol 3-phosphate + Octadecanoyl-ACP (n-C18:0ACP) -> 1-octadecanoyl-sn-glycerol 3-phosphate + Acyl carrier protein  (cytosol)
   Genes: plsB [WP_005501665_1] or (acpP [WP_002541727_1] and plsB [WP_005501665_1])

93. Glycerol-3-phosphate acyltransferase (C18:1), EC 2.3.1.15
   Glycerol 3-phosphate + Cis-octadec-11-enoyl-[acyl-carrier protein] (n-C18:1) -> 1-octadec-11-enoyl-sn-glycerol 3-phosphate + Acyl carrier protein  (cytosol)
   Genes: plsB [WP_005501665_1] or (acpP [WP_002541727_1] and plsB [WP_005501665_1])

94. Glycerophosphodiester phosphodiesterase (Glycerophosphocholine), EC 3.1.4.46
   Sn-Glycero-3-phosphocholine + H2O -> Choline + Glycerol 3-phosphate + H+  (periplasm)

95. Glycerophosphodiester phosphodiesterase (Glycerophosphoserine), EC 3.1.4.46
   Glycerophosphoserine + H2O -> Glycerol 3-phosphate + H+ + L-Serine  (cytosol)
   Genes: AL542_RS18355 [WP_005505897_1]

96. Glycerophosphodiester phosphodiesterase (Glycerophosphoglycerol), EC 3.1.4.46
   Glycerophosphoglycerol + H2O -> Glycerol + Glycerol 3-phosphate + H+  (cytosol)
   Genes: AL542_RS18355 [WP_005505897_1]

97. Glycerophosphodiester phosphodiesterase (Glycerophosphoinositol), EC 3.1.4.44
   Sn-Glycero-3-phospho-1-inositol + H2O -> Glycerol 3-phosphate + H+ + Myo-Inositol  (periplasm)

98. Lysophospholipase L2 (2-acylglycerophosphoethanolamine, n-C12:0)
   2-Acyl-sn-glycero-3-phosphoethanolamine (n-C12:0) + H2O -> Dodecanoate (n-C12:0) + Sn-Glycero-3-phosphoethanolamine + H+  (cytosol)
   Genes: AL542_RS09355 [WP_005501712_1]

99. Glycerophosphodiester phosphodiesterase (Glycerophosphoethanolamine), EC 3.1.4.46
   Sn-Glycero-3-phosphoethanolamine + H2O -> Ethanolamine + Glycerol 3-phosphate + H+  (cytosol)
   Genes: AL542_RS17500 [WP_005505552_1] or AL542_RS18355 [WP_005505897_1]

100. Lysophospholipase L2 (2-acylglycerophosphoethanolamine, n-C14:0)
   2-Acyl-sn-glycero-3-phosphoethanolamine (n-C14:0) + H2O -> Sn-Glycero-3-phosphoethanolamine + H+ + Tetradecanoate (n-C14:0)  (cytosol)
   Genes: AL542_RS09355 [WP_005501712_1]

101. Lysophospholipase L2 (2-acylglycerophosphoethanolamine, n-C14:1)
   2-Acyl-sn-glycero-3-phosphoethanolamine (n-C14:1) + H2O -> Sn-Glycero-3-phosphoethanolamine + H+ + Tetradecenoate (n-C14:1)  (cytosol)
   Genes: AL542_RS09355 [WP_005501712_1]

102. Lysophospholipase L2 (2-acylglycerophosphoethanolamine, n-C16:0), EC 3.1.1.5
   2-Acyl-sn-glycero-3-phosphoethanolamine (n-C16:0) + H2O -> Sn-Glycero-3-phosphoethanolamine + H+ + Hexadecanoate (n-C16:0)  (cytosol)
   Genes: AL542_RS09355 [WP_005501712_1]

103. Lysophospholipase L2 (2-acylglycerophosphoethanolamine, n-C16:1)
   2-Acyl-sn-glycero-3-phosphoethanolamine (n-C16:1) + H2O -> Sn-Glycero-3-phosphoethanolamine + H+ + Hexadecenoate (n-C16:1)  (cytosol)
   Genes: AL542_RS09355 [WP_005501712_1]

104. Lysophospholipase L2 (2-acylglycerophosphoethanolamine, n-C18:0), EC 3.1.1.5
   2-Acyl-sn-glycero-3-phosphoethanolamine (n-C18:0) + H2O -> Sn-Glycero-3-phosphoethanolamine + H+ + Octadecanoate (n-C18:0)  (cytosol)
   Genes: AL542_RS09355 [WP_005501712_1]

105. Lysophospholipase L2 (2-acylglycerophosphoethanolamine, n-C18:1)
   2-Acyl-sn-glycero-3-phosphoethanolamine (n-C18:1) + H2O -> Sn-Glycero-3-phosphoethanolamine + H+ + Octadecenoate (n-C18:1)  (cytosol)
   Genes: AL542_RS09355 [WP_005501712_1]

106. Phosphatidylglycerol phosphate phosphatase (periplasm, n-C14:0), EC 3.1.3.27
   H2O + Phosphatidylglycerophosphate (didodecanoyl, n-C12:0) -> Phosphatidylglycerol (didodecanoyl, n-C12:0) + Phosphate  (periplasm)
   Genes: pgpA [WP_005503732_1]

107. Cardiolipin synthase (periplasmic, n-C12:0)
   2 Phosphatidylglycerol (didodecanoyl, n-C12:0) <-> Cardiolipin (tetradodecanoyl, n-C12:0) + Glycerol  (periplasm)
   Genes: WP_005504679.1 or cls [WP_005506068_1]

108. Cardiolipin hydrolase (periplasm, n-C12:0)
   Cardiolipin (tetradodecanoyl, n-C12:0) + H2O -> H+ + 1,2-didodecanoyl-sn-glycerol 3-phosphate + Phosphatidylglycerol (didodecanoyl, n-C12:0)  (periplasm)

109. Phospholipase A2 (phosphatidate, n-C12:0) (periplasm), EC 3.1.1.4
   H2O + 1,2-didodecanoyl-sn-glycerol 3-phosphate -> 1-dodecanoyl-sn-glycerol 3-phosphate + Dodecanoate (n-C12:0) + H+  (periplasm)

110. Lysophospholipase L1 (2-acylglycerophosphotidate, n-C12:0) (periplasm), EC 3.1.1.5
   1-dodecanoyl-sn-glycerol 3-phosphate + H2O -> Dodecanoate (n-C12:0) + Glycerol 3-phosphate + H+  (periplasm)
   Genes: tesA [WP_005503615_1]

111. Cardiolipin synthase (periplasmic, n-C14:0)
   2 Phosphatidylglycerol (ditetradecanoyl, n-C14:0) <-> Cardiolipin (tetratetradecanoyl, n-C14:0) + Glycerol  (periplasm)
   Genes: WP_005504679.1 or cls [WP_005506068_1]

112. Cardiolipin hydrolase (periplasm, n-C14:0)
   Cardiolipin (tetratetradecanoyl, n-C14:0) + H2O -> H+ + 1,2-ditetradecanoyl-sn-glycerol 3-phosphate + Phosphatidylglycerol (ditetradecanoyl, n-C14:0)  (periplasm)

113. Phospholipase A2 (phosphatidate, n-C14:0) (periplasm), EC 3.1.1.4
   H2O + 1,2-ditetradecanoyl-sn-glycerol 3-phosphate -> 1-tetradecanoyl-sn-glycerol 3-phosphate + H+ + Tetradecanoate (n-C14:0)  (periplasm)

114. Lysophospholipase L1 (2-acylglycerophosphotidate, n-C14:0) (periplasm), EC 3.1.1.5
   1-tetradecanoyl-sn-glycerol 3-phosphate + H2O -> Glycerol 3-phosphate + H+ + Tetradecanoate (n-C14:0)  (periplasm)
   Genes: tesA [WP_005503615_1]

115. Cardiolipin synthase (periplasmic, n-C14:1)
   2 Phosphatidylglycerol (ditetradec-7-enoyl, n-C14:1) <-> Cardiolipin (tetratetradec-7-enoyl, n-C14:1) + Glycerol  (periplasm)
   Genes: WP_005504679.1 or cls [WP_005506068_1]

116. Cardiolipin hydrolase (periplasm, n-C14:1)
   Cardiolipin (tetratetradec-7-enoyl, n-C14:1) + H2O -> H+ + 1,2-ditetradec-7-enoyl-sn-glycerol 3-phosphate + Phosphatidylglycerol (ditetradec-7-enoyl, n-C14:1)  (periplasm)

117. Phospholipase A2 (phosphatidate, n-C14:1) (periplasm), EC 3.1.1.4
   H2O + 1,2-ditetradec-7-enoyl-sn-glycerol 3-phosphate -> 1-tetradec-7-enoyl-sn-glycerol 3-phosphate + H+ + Tetradecenoate (n-C14:1)  (periplasm)

118. Lysophospholipase L1 (2-acylglycerophosphotidate, n-C14:1) (periplasm), EC 3.1.1.5
   1-tetradec-7-enoyl-sn-glycerol 3-phosphate + H2O -> Glycerol 3-phosphate + H+ + Tetradecenoate (n-C14:1)  (periplasm)
   Genes: tesA [WP_005503615_1]

119. Cardiolipin synthase (periplasmic, n-C16:0)
   2 Phosphatidylglycerol (dihexadecanoyl, n-C16:0) <-> Cardiolipin (tetrahexadecanoyl, n-C16:0) + Glycerol  (periplasm)
   Genes: WP_005504679.1 or cls [WP_005506068_1]

120. Cardiolipin hydrolase (periplasm, n-C16:0)
   Cardiolipin (tetrahexadecanoyl, n-C16:0) + H2O -> H+ + 1,2-dihexadecanoyl-sn-glycerol 3-phosphate + Phosphatidylglycerol (dihexadecanoyl, n-C16:0)  (periplasm)

121. Phospholipase A2 (phosphatidate, n-C16:0) (periplasm), EC 3.1.1.4
   H2O + 1,2-dihexadecanoyl-sn-glycerol 3-phosphate -> 1-hexadecanoyl-sn-glycerol 3-phosphate + H+ + Hexadecanoate (n-C16:0)  (periplasm)

122. Lysophospholipase L1 (2-acylglycerophosphotidate, n-C16:0) (periplasm), EC 3.1.1.5
   1-hexadecanoyl-sn-glycerol 3-phosphate + H2O -> Glycerol 3-phosphate + H+ + Hexadecanoate (n-C16:0)  (periplasm)
   Genes: tesA [WP_005503615_1]

123. Cardiolipin synthase (periplasmic, n-C16:1)
   2 Phosphatidylglycerol (dihexadec-9-enoyl, n-C16:1) <-> Cardiolipin (tetrahexadec-9-enoyl, n-C16:1) + Glycerol  (periplasm)
   Genes: WP_005504679.1 or cls [WP_005506068_1]

124. Cardiolipin hydrolase (periplasm, n-C16:1)
   Cardiolipin (tetrahexadec-9-enoyl, n-C16:1) + H2O -> H+ + 1,2-dihexadec-9-enoyl-sn-glycerol 3-phosphate + Phosphatidylglycerol (dihexadec-9-enoyl, n-C16:1)  (periplasm)

125. Phospholipase A2 (phosphatidate, n-C16:1) (periplasm)
   H2O + 1,2-dihexadec-9-enoyl-sn-glycerol 3-phosphate -> 1-hexadec-9-enoyl-sn-glycerol 3-phosphate + H+ + Hexadecenoate (n-C16:1)  (periplasm)

126. Lysophospholipase L1 (2-acylglycerophosphotidate, n-C16:1) (periplasm)
   1-hexadec-9-enoyl-sn-glycerol 3-phosphate + H2O -> Glycerol 3-phosphate + H+ + Hexadecenoate (n-C16:1)  (periplasm)
   Genes: tesA [WP_005503615_1]

127. Cardiolipin synthase (periplasmic, n-C18:0)
   2 Phosphatidylglycerol (dioctadecanoyl, n-C18:0) <-> Cardiolipin (tetraoctadecanoyl, n-C18:0) + Glycerol  (periplasm)
   Genes: WP_005504679.1 or cls [WP_005506068_1]

128. Cardiolipin hydrolase (periplasm, n-C18:0)
   Cardiolipin (tetraoctadecanoyl, n-C18:0) + H2O -> H+ + 1,2-dioctadecanoyl-sn-glycerol 3-phosphate + Phosphatidylglycerol (dioctadecanoyl, n-C18:0)  (periplasm)

129. Phospholipase A2 (phosphatidate, n-C18:0) (periplasm), EC 3.1.1.4
   H2O + 1,2-dioctadecanoyl-sn-glycerol 3-phosphate -> 1-octadecanoyl-sn-glycerol 3-phosphate + H+ + Octadecanoate (n-C18:0)  (periplasm)

130. Lysophospholipase L1 (2-acylglycerophosphotidate, n-C18:0) (periplasm), EC 3.1.1.5
   1-octadecanoyl-sn-glycerol 3-phosphate + H2O -> Glycerol 3-phosphate + H+ + Octadecanoate (n-C18:0)  (periplasm)
   Genes: tesA [WP_005503615_1]

131. Phospholipase A2 (phosphatidylglycerol, n-C18:0) (periplasm)
   H2O + Phosphatidylglycerol (dioctadecanoyl, n-C18:0) -> 1-Acyl-sn-glycero-3-phosphoglycerol (n-C18:0) + H+ + Octadecanoate (n-C18:0)  (periplasm)

132. Lysophospholipase L1 (2-acylglycerophosphoglycerol, n-C18:0) (periplasm)
   1-Acyl-sn-glycero-3-phosphoglycerol (n-C18:0) + H2O -> Glycerophosphoglycerol + H+ + Octadecanoate (n-C18:0)  (periplasm)
   Genes: tesA [WP_005503615_1]

133. Cardiolipin synthase (periplasmic, n-C18:1)
   2 Phosphatidylglycerol (dioctadec-11-enoyl, n-C18:1) <-> Cardiolipin (tetraoctadec-11-enoyl, n-C18:1) + Glycerol  (periplasm)
   Genes: WP_005504679.1 or cls [WP_005506068_1]

134. Cardiolipin hydrolase (periplasm, n-C18:1)
   Cardiolipin (tetraoctadec-11-enoyl, n-C18:1) + H2O -> H+ + 1,2-dioctadec-11-enoyl-sn-glycerol 3-phosphate + Phosphatidylglycerol (dioctadec-11-enoyl, n-C18:1)  (periplasm)

135. Phospholipase A2 (phosphatidate, n-C18:1) (periplasm)
   H2O + 1,2-dioctadec-11-enoyl-sn-glycerol 3-phosphate -> 1-octadec-11-enoyl-sn-glycerol 3-phosphate + H+ + Octadecenoate (n-C18:1)  (periplasm)

136. Lysophospholipase L1 (2-acylglycerophosphotidate, n-C18:1) (periplasm)
   1-octadec-11-enoyl-sn-glycerol 3-phosphate + H2O -> Glycerol 3-phosphate + H+ + Octadecenoate (n-C18:1)  (periplasm)
   Genes: tesA [WP_005503615_1]

137. Phosphatidylglycerol phosphate phosphatase (periplasm, n-C14:0)
   H2O + Phosphatidylglycerophosphate (ditetradecanoyl, n-C14:0) -> Phosphatidylglycerol (ditetradecanoyl, n-C14:0) + Phosphate  (periplasm)
   Genes: pgpA [WP_005503732_1]

138. Phosphatidylglycerol phosphate phosphatase (periplasm, n-C14:1)
   H2O + Phosphatidylglycerophosphate (ditetradec-7-enoyl, n-C14:1) -> Phosphatidylglycerol (ditetradec-7-enoyl, n-C14:1) + Phosphate  (periplasm)
   Genes: pgpA [WP_005503732_1]

139. Phosphatidylglycerol phosphate phosphatase (periplasm, n-C16:0), EC 3.1.3.27
   H2O + Phosphatidylglycerophosphate (dihexadecanoyl, n-C16:0) -> Phosphatidylglycerol (dihexadecanoyl, n-C16:0) + Phosphate  (periplasm)
   Genes: pgpA [WP_005503732_1]

140. Phosphatidylglycerol phosphate phosphatase (periplasm, n-C16:1), EC 3.1.3.27
   H2O + Phosphatidylglycerophosphate (dihexadec-9-enoyl, n-C16:1) -> Phosphatidylglycerol (dihexadec-9-enoyl, n-C16:1) + Phosphate  (periplasm)
   Genes: pgpA [WP_005503732_1]

141. Phosphatidylglycerol phosphate phosphatase (periplasm, n-C18:0), EC 3.1.3.27
   H2O + Phosphatidylglycerophosphate (dioctadecanoyl, n-C18:0) -> Phosphatidylglycerol (dioctadecanoyl, n-C18:0) + Phosphate  (periplasm)
   Genes: pgpA [WP_005503732_1]

142. Phosphatidylglycerol phosphate phosphatase (periplasm, n-C18:1), EC 3.1.3.27
   H2O + Phosphatidylglycerophosphate (dioctadec-11-enoyl, n-C18:1) -> Phosphatidylglycerol (dioctadec-11-enoyl, n-C18:1) + Phosphate  (periplasm)
   Genes: pgpA [WP_005503732_1]

143. Phospholipase A1 (phosphatidylethanolamine, n-C12:0) (periplasm)
   H2O + Phosphatidylethanolamine (didodecanoyl, n-C12:0) -> 2-Acyl-sn-glycero-3-phosphoethanolamine (n-C12:0) + Dodecanoate (n-C12:0) + H+  (periplasm)

144. Phospholipase A1 (phosphatidylethanolamine, n-C14:0) (periplasm)
   H2O + Phosphatidylethanolamine (ditetradecanoyl, n-C14:0) -> 2-Acyl-sn-glycero-3-phosphoethanolamine (n-C14:0) + H+ + Tetradecanoate (n-C14:0)  (periplasm)

145. Phospholipase A1 (phosphatidylethanolamine, n-C14:1) (periplasm)
   H2O + Phosphatidylethanolamine (ditetradec-7-enoyl, n-C14:1) -> 2-Acyl-sn-glycero-3-phosphoethanolamine (n-C14:1) + H+ + Tetradecenoate (n-C14:1)  (periplasm)

146. Phospholipase A1 (phosphatidylethanolamine, n-C16:1) (periplasm)
   H2O + Phosphatidylethanolamine (dihexadec-9enoyl, n-C16:1) -> 2-Acyl-sn-glycero-3-phosphoethanolamine (n-C16:1) + H+ + Hexadecenoate (n-C16:1)  (periplasm)

147. Phospholipase A1 (phosphatidylethanolamine, n-C18:1) (periplasm)
   H2O + Phosphatidylethanolamine (dioctadec-11-enoyl, n-C18:1) -> 2-Acyl-sn-glycero-3-phosphoethanolamine (n-C18:1) + H+ + Octadecenoate (n-C18:1)  (periplasm)

148. Phospholipase A2 (phosphatidylethanolamine, n-C16:0) (periplasm)
   H2O + Phosphatidylethanolamine (dihexadecanoyl, n-C16:0) -> 1-Acyl-sn-glycero-3-phosphoethanolamine (n-C16:0) + H+ + Hexadecanoate (n-C16:0)  (periplasm)

149. Lysophospholipase L1 (2-acylglycerophosphoethanolamine, n-C16:0) (periplasm)
   1-Acyl-sn-glycero-3-phosphoethanolamine (n-C16:0) + H2O -> Sn-Glycero-3-phosphoethanolamine + H+ + Hexadecanoate (n-C16:0)  (periplasm)
   Genes: tesA [WP_005503615_1]

150. Phospholipase A2 (phosphatidylethanolamine, n-C18:0) (periplasm)
   H2O + Phosphatidylethanolamine (dioctadecanoyl, n-C18:0) -> 1-Acyl-sn-glycero-3-phosphoethanolamine (n-C18:0) + H+ + Octadecanoate (n-C18:0)  (periplasm)

151. Lysophospholipase L1 (2-acylglycerophosphoethanolamine, n-C18:0) (periplasm)
   1-Acyl-sn-glycero-3-phosphoethanolamine (n-C18:0) + H2O -> Sn-Glycero-3-phosphoethanolamine + H+ + Octadecanoate (n-C18:0)  (periplasm)
   Genes: tesA [WP_005503615_1]